AGORA 1.03 Methyloversatilis universalis Fam50001: Exchange/demand reaction
Organism: Methyloversatilis universalis Fam50001
132 reactions and 110 genes.

- ATP + H2O -> ADP + H+ + phosphate in the cytosol. Demand for ATP, Cytosolic, no gene assigned.
- -> DNA replication in the cytosol. DNA replication, encoded by g.216519.CDS.2806 and (g.216519.CDS.1342 or g.216519.CDS.2033) and unknown gene and (g.216519.CDS.1724 or g.216519.CDS.2023) and unknown gene and g.216519.CDS.1427 and g.216519.CDS.136 and g.216519.CDS.1429 and g.216519.CDS.1299 and unknown genes and g.216519.CDS.2182 and unknown gene and g.216519.CDS.1978 and g.216519.CDS.3741 and g.216519.CDS.498 and g.216519.CDS.669 and (g.216519.CDS.2441 or g.216519.CDS.314) and g.216519.CDS.3116 and g.216519.CDS.73 and (g.216519.CDS.1177 or g.216519.CDS.3232) and g.216519.CDS.3753 and g.216519.CDS.2131.
- -> Protein biosynthesis in the cytosol. Protein biosynthesis, encoded by g.216519.CDS.620 and g.216519.CDS.132 and g.216519.CDS.881 and g.216519.CDS.1614 and g.216519.CDS.3269 and unknown gene and g.216519.CDS.2915 and g.216519.CDS.3095 and g.216519.CDS.3788 and g.216519.CDS.3802 and g.216519.CDS.3631 and g.216519.CDS.3315 and g.216519.CDS.3762 and g.216519.CDS.1695 and g.216519.CDS.3520 and g.216519.CDS.3332 and g.216519.CDS.432 and g.216519.CDS.755 and g.216519.CDS.2072 and g.216519.CDS.3399 and g.216519.CDS.3718 and g.216519.CDS.627 and g.216519.CDS.1489 and g.216519.CDS.3385 and (g.216519.CDS.2893 or g.216519.CDS.3184) and (g.216519.CDS.3738 or g.216519.CDS.2226) and g.216519.CDS.3278 and g.216519.CDS.384 and g.216519.CDS.3462 and g.216519.CDS.1701 and g.216519.CDS.3115 and g.216519.CDS.1201 and g.216519.CDS.1917 and g.216519.CDS.3105 and g.216519.CDS.513 and g.216519.CDS.1776 and g.216519.CDS.1773 and g.216519.CDS.3554 and g.216519.CDS.3678 and g.216519.CDS.3108 and g.216519.CDS.978 and g.216519.CDS.3373 and g.216519.CDS.3153 and (g.216519.CDS.3416 or g.216519.CDS.373) and g.216519.CDS.3058 and g.216519.CDS.3743 and g.216519.CDS.3437 and g.216519.CDS.797 and g.216519.CDS.3323 and g.216519.CDS.3673 and g.216519.CDS.3319 and g.216519.CDS.3822 and g.216519.CDS.1881 and g.216519.CDS.3770 and g.216519.CDS.3074 and g.216519.CDS.3815 and g.216519.CDS.3361 and g.216519.CDS.430 and g.216519.CDS.2273 and g.216519.CDS.3597 and g.216519.CDS.3548 and g.216519.CDS.3036 and g.216519.CDS.3581 and g.216519.CDS.3152 and g.216519.CDS.984 and g.216519.CDS.1788 and g.216519.CDS.3413 and g.216519.CDS.2785 and g.216519.CDS.3640 and g.216519.CDS.1364 and g.216519.CDS.3226 and g.216519.CDS.2672 and g.216519.CDS.3614 and g.216519.CDS.248 and g.216519.CDS.3368 and g.216519.CDS.3114 and g.216519.CDS.997.
- -> RNA transcription in the cytosol. RNA transcription, encoded by g.216519.CDS.1188 and unknown gene and g.216519.CDS.3038 and g.216519.CDS.3280 and unknown gene and g.216519.CDS.1755 and g.216519.CDS.3201 and g.216519.CDS.3751 and g.216519.CDS.2751 and g.216519.CDS.3174 and g.216519.CDS.3734 and unknown genes.
Boundary reactions, cytosol, leaves the system: 5-deoxyribose; L-homocysteine.
Boundary reactions, cytosol, both ways: 4,5-dihydroxy-2,3-pentanedione; Produced biomass.
Boundary reactions, extracellular space, both ways: L-dopa; 3-methyl-2-oxopentanoate; 4-Aminobenzoate; 5-hydroxy-L-tryptophan; L-cysteate(1-); acetate; acetaldehyde; N-acetyl-D-glucosamine; Adenosylcobalamin; L-alanine; L-alanyl-L-aspartate; L-alanyl-L-glutamine; L-alanyl-L-glutamate; L-alanylglycine; L-alanyl-L-histidine; L-alanyl-L-leucine; L-alanyl-L-threonine; AMP; Arbutin; L-asparagine; L-aspartate(1-); butyrate; butanesulfonate; calcium(2+); Cob(I)alamin; Cob(II)alamin; Cadmium; L-cysteinylglycine; Chloride; carbon dioxide; Co2+; Cu2+; L-cysteine; dopaminium(1+); etha; ethanesulfonate; ethanol; Fe2+; Fe3+; Formate; D-Fructose; Fumarate; galactitol; D-Glucosamine; glycolaldehyde; D-glucose; L-glutamine; L-glutamate(1-); Glycine; Glycyl-L-asparagine; Glycyl-L-aspartate; Glycerol; Glycerol 3-phosphate; Gly-Cys; Glycyl-L-glutamine; Glycyl-L-glutamate; Glycylleucine; Glycyl-L-methionine; Glycylphenylalanine; Glycylproline; Glycyl-L-tyrosine; Reduced glutathione; Guanine; proton; Water; Hydrogen sulfide; Hexadecanoate (n-C16:0); hexanesulfonate; Hg2+; L-histidine; histamium; L-isoleucine; indole-3-acetate; Isethionic acid; potassium; L-leucine; L-lysinium(1+); Maltose; D-Mannose; L-methionine; L-methionyl-L-alanine; magnesium; Mn2+; D-Mannitol; 3-(n-Morpholino)Propanesulfonic Acid; Menaquinone 7; methanesulfonate; Sodium; Nicotinate; Ammonium; Nitrite; Nitrate; O2; octadecanoate (n-C18:0); Lead; L-phenylalanine; Protoheme; hydrogenphosphate; propionate; L-proline; Pyridoxamine; Pyridoxal; Pyridoxine; Salicin; D-glucitol; L-serine; Siroheme; sulfate; Spermidine; serotonin(1+); Succinate; Sucrose; sulfoacetate; Taurine; Thiamin; L-threonine; Trehalose; tryptaminium; thiosulfate(2-); tetradecanoate (n-C14:0); tyraminium; L-tyrosine; L-valine; Zinc.